Metabolic pathways - Methylobacterium aquaticum (part 6 of 10)
KEGG pathway maqu01100
Organism: Methylobacterium aquaticum (Prokaryotes > Bacteria > Alphaproteobacteria > Methylobacterium)
The steps and any description are KEGG's general ones. This genome's genes are matched to them by orthology.

GABA (gamma-Aminobutyrate) shunt (module M00027, partly present)
2) 4-Aminobutanoate <=> Succinate semialdehyde. 4-Aminobutanoate + Pyruvate <=> Succinate semialdehyde + L-Alanine (R10178, EC 2.6.1.96). Catalysed by 4-aminobutyrate---pyruvate transaminase: bioA (Maq22A_1p33760), bioA (Maq22A_2p42700).
3) Succinate semialdehyde <=> Succinate. Succinate semialdehyde + NAD+ + H2O <=> Succinate + NADH + H+ (R00713, EC 1.2.1.16). Catalysed by succinate-semialdehyde dehydrogenase / glutarate-semialdehyde dehydrogenase: putA (Maq22A_1p31445), putA (Maq22A_c16260). Alternatively: Succinate semialdehyde + NADP+ + H2O <=> Succinate + NADPH + H+ (R00714, EC 1.2.1.16, 1.2.1.79). Catalysed by succinate-semialdehyde dehydrogenase / glutarate-semialdehyde dehydrogenase: putA.

C10-C20 isoprenoid biosynthesis, bacteria (module M00364, partly present)
1) Dimethylallyl diphosphate + Isopentenyl diphosphate <=> Geranyl diphosphate. Dimethylallyl diphosphate + Isopentenyl diphosphate <=> Diphosphate + Geranyl diphosphate (R01658, EC 2.5.1.1). Catalysed by farnesyl diphosphate synthase: ispA (Maq22A_c10850); geranylgeranyl diphosphate synthase, type II: ispA (Maq22A_1p32530).
2) Geranyl diphosphate + Isopentenyl diphosphate <=> trans,trans-Farnesyl diphosphate. Geranyl diphosphate + Isopentenyl diphosphate <=> Diphosphate + trans,trans-Farnesyl diphosphate (R02003, EC 2.5.1.10). Catalysed by farnesyl diphosphate synthase: ispA; geranylgeranyl diphosphate synthase, type II: ispA.
3) trans,trans-Farnesyl diphosphate + Isopentenyl diphosphate <=> Geranylgeranyl diphosphate. trans,trans-Farnesyl diphosphate + Isopentenyl diphosphate <=> Diphosphate + Geranylgeranyl diphosphate (R02061, EC 2.5.1.29). Catalysed by geranylgeranyl diphosphate synthase, type II: ispA.

Methionine degradation (module M00035, partly present)
1) L-Methionine <=> S-Adenosyl-L-methionine. Orthophosphate + Diphosphate + S-Adenosyl-L-methionine <=> ATP + L-Methionine + H2O (R00177, EC 2.5.1.6). Catalysed by S-adenosylmethionine synthetase: metK (Maq22A_1p34325).
2) S-Adenosyl-L-methionine <=> S-Adenosyl-L-homocysteine. S-Adenosyl-L-methionine + DNA cytosine <=> S-Adenosyl-L-homocysteine + 5-Methylcytosine in DNA (R04858, EC 2.1.1.37). Catalysed by DNA (cytosine-5)-methyltransferase 1: dcm (Maq22A_1p36275), Maq22A_c02740.
3) S-Adenosyl-L-homocysteine <=> L-Homocysteine. S-Adenosyl-L-homocysteine + H2O <=> Adenosine + L-Homocysteine (R00192, EC 3.13.2.1). Catalysed by adenosylhomocysteinase: sam1 (Maq22A_c14080).
4) L-Serine + L-Homocysteine <=> L-Cystathionine. Reaction R01290. No gene is listed for this step.

CMP-KDO biosynthesis, ribulose-5P => CMP-KDO (module M00063, partly present)
1) D-Ribulose 5-phosphate <=> D-Arabinose 5-phosphate. D-Arabinose 5-phosphate <=> D-Ribulose 5-phosphate (R01530, EC 5.3.1.13). Catalysed by arabinose-5-phosphate isomerase: gutQ (Maq22A_c07740).
2) D-Arabinose 5-phosphate <=> 3-Deoxy-D-manno-octulosonate 8-phosphate. 3-Deoxy-D-manno-octulosonate 8-phosphate + Orthophosphate <=> Phosphoenolpyruvate + D-Arabinose 5-phosphate + H2O (R03254, EC 2.5.1.55). Catalysed by 2-dehydro-3-deoxyphosphooctonate aldolase (KDO 8-P synthase): kdsA (Maq22A_c17045).
3) 3-Deoxy-D-manno-octulosonate 8-phosphate <=> 3-Deoxy-D-manno-octulosonate. Reaction R03350. No gene is listed for this step.
4) 3-Deoxy-D-manno-octulosonate <=> CMP-3-deoxy-D-manno-octulosonate. CTP + 3-Deoxy-D-manno-octulosonate <=> Diphosphate + CMP-3-deoxy-D-manno-octulosonate (R03351, EC 2.7.7.38). Catalysed by 3-deoxy-manno-octulosonate cytidylyltransferase (CMP-KDO synthetase): kdsB (Maq22A_c18995).

Isoleucine biosynthesis, pyruvate => 2-oxobutanoate (module M00535, partly present)
1) Pyruvate <=> (R)-2-Methylmalate. Reaction R07399. No gene is listed for this step.
2) (R)-2-Methylmalate <=> 2-Methylmaleate. (R)-2-Methylmalate <=> 2-Methylmaleate + H2O (R03896, EC 4.2.1.35). Catalysed by 3-isopropylmalate/(R)-2-methylmalate dehydratase large subunit: leuC; 3-isopropylmalate/(R)-2-methylmalate dehydratase small subunit: leuD.
3) 2-Methylmaleate <=> D-erythro-3-Methylmalate. 2-Methylmaleate + H2O <=> D-erythro-3-Methylmalate (R03898, EC 4.2.1.35). Catalysed by 3-isopropylmalate/(R)-2-methylmalate dehydratase large subunit: leuC; 3-isopropylmalate/(R)-2-methylmalate dehydratase small subunit: leuD.
4) D-erythro-3-Methylmalate <=> 2-Oxobutanoate. 2-Oxobutanoate + CO2 + NADH + H+ <=> D-erythro-3-Methylmalate + NAD+ (R00994, EC 1.1.1.85). Catalysed by 3-isopropylmalate dehydrogenase: Maq22A_2p40800, leuB.

Nicotinate degradation, nicotinate => fumarate (module M00622, partly present)
1) Nicotinate <=> 6-Hydroxynicotinate. Nicotinate + H2O + 2 Ferricytochrome <=> 6-Hydroxynicotinate + 2 Ferrocytochrome + 2 H+ (R09473, EC 1.17.2.1). Catalysed by nicotinate dehydrogenase subunit A: coxS (Maq22A_1p38300), coxS (Maq22A_c03045); nicotinate dehydrogenase subunit B: coxL (Maq22A_1p31265), coxL (Maq22A_c03040).
2) 6-Hydroxynicotinate <=> 2,5-Dihydroxypyridine. Reaction R08764. No gene is listed for this step.
3) 2,5-Dihydroxypyridine <=> N-Formylmaleamic acid. Reaction R09125. No gene is listed for this step.
4) N-Formylmaleamic acid <=> Maleamate. Reaction R09126. No gene is listed for this step.
5) Maleamate <=> Maleic acid. Maleic acid + Ammonia <=> Maleamate + H2O (R03540, EC 3.5.1.107). Catalysed by maleamate amidohydrolase: Maq22A_2p41510.
6) Maleic acid <=> Fumarate (R01087, EC 5.2.1.1). Catalysed by maleate isomerase: Maq22A_1p34105, Maq22A_c00990.

Hydroxyproline degradation, trans-4-hydroxy-L-proline => 2-oxoglutarate (module M00948, partly present)
1) Hydroxyproline <=> cis-4-Hydroxy-D-proline (R03296, EC 5.1.1.8). Catalysed by 4-hydroxyproline epimerase: Maq22A_c07705.
2) cis-4-Hydroxy-D-proline <=> 1-Pyrroline-4-hydroxy-2-carboxylate. Reaction R11428. No gene is listed for this step.
3) 1-Pyrroline-4-hydroxy-2-carboxylate <=> 2,5-Dioxopentanoate. 1-Pyrroline-4-hydroxy-2-carboxylate + H2O <=> 2,5-Dioxopentanoate + Ammonia (R02280, EC 3.5.4.22). Catalysed by 1-pyrroline-4-hydroxy-2-carboxylate deaminase: dapA (Maq22A_1p30570).
4) 2,5-Dioxopentanoate <=> 2-Oxoglutarate. 2,5-Dioxopentanoate + NADP+ + H2O <=> 2-Oxoglutarate + NADPH + H+ (R00264, EC 1.2.1.26, 1.2.1.3). Catalysed by aldehyde dehydrogenase (NAD+): putA; 2,5-dioxopentanoate dehydrogenase: putA (Maq22A_c11780), putA (Maq22A_c17960).

Thiamine salvage pathway, HMP/HET => TMP (module M00899, partly present)
1) 5-(2-Hydroxyethyl)-4-methylthiazole <=> 4-Methyl-5-(2-phosphooxyethyl)thiazole. Reaction R04448. No gene is listed for this step.
2) New starting compound: 4-Amino-5-hydroxymethyl-2-methylpyrimidine <=> 4-Amino-2-methyl-5-(phosphooxymethyl)pyrimidine. ATP + 4-Amino-5-hydroxymethyl-2-methylpyrimidine <=> ADP + 4-Amino-2-methyl-5-(phosphooxymethyl)pyrimidine (R03471, EC 2.7.1.49). Catalysed by hydroxymethylpyrimidine/phosphomethylpyrimidine kinase: thiD.
3) 4-Amino-2-methyl-5-(phosphooxymethyl)pyrimidine <=> 4-Amino-5-hydroxymethyl-2-methylpyrimidine diphosphate. Reaction R04509 (thiD), as in step 7 of module M00895.
4) 4-Amino-5-hydroxymethyl-2-methylpyrimidine diphosphate + 4-Methyl-5-(2-phosphooxyethyl)thiazole <=> Thiamin monophosphate. 4-Amino-5-hydroxymethyl-2-methylpyrimidine diphosphate + 4-Methyl-5-(2-phosphooxyethyl)thiazole <=> Diphosphate + Thiamin monophosphate (R03223, EC 2.5.1.3). Catalysed by thiamine-phosphate pyrophosphorylase: Maq22A_1p31005, thiE, Maq22A_c24820.

Dimethylsulfoniopropionate (DMSP) degradation, demethylation pathway, DMSP => methanethiol (module M00990, partly present)
1) S,S-Dimethyl-beta-propiothetin <=> 3-(Methylthio)propanoate. Reaction R10333. No gene is listed for this step.
2) 3-(Methylthio)propanoate <=> 3-(Methylthio)propanoyl-CoA. ATP + 3-(Methylthio)propanoate + CoA <=> AMP + Diphosphate + 3-(Methylthio)propanoyl-CoA (R10820, EC 6.2.1.44). Catalysed by 3-(methylthio)propionyl---CoA ligase: caiC (Maq22A_1p33725), caiC (Maq22A_c14765).
3) 3-(Methylthio)propanoyl-CoA <=> 3-(Methylthio)acryloyl-CoA. 3-(Methylthio)propanoyl-CoA + Acceptor <=> 3-(Methylthio)acryloyl-CoA + Reduced acceptor (R11130, EC 1.3.99.41). Catalysed by 3-(methylsulfanyl)propanoyl-CoA dehydrogenase: caiA (Maq22A_c08210), caiA (Maq22A_c09790).
4) 3-(Methylthio)acryloyl-CoA <=> Methanethiol + Acetaldehyde. 3-(Methylthio)acryloyl-CoA + 2 H2O <=> Acetaldehyde + Methanethiol + CoA + CO2 (R10936, EC 4.2.1.155). Catalysed by (methylthio)acryloyl-CoA hydratase: caiD (Maq22A_c00770).

UDP-MurNAc biosynthesis, anhMurNAc => UDP-MurNAc (module M00996, partly present)
1) 1,6-Anhydro-N-acetyl-beta-muramate <=> N-Acetylmuramic acid 6-phosphate. ATP + 1,6-Anhydro-N-acetyl-beta-muramate + H2O <=> ADP + N-Acetylmuramic acid 6-phosphate (R12755, EC 2.7.1.170). Catalysed by anhydro-N-acetylmuramic acid kinase: Maq22A_c26130.
2) N-Acetylmuramic acid 6-phosphate <=> N-Acetylmuramate. Reaction R11785. No gene is listed for this step.
3) N-Acetylmuramate <=> N-Acetylmuramic acid alpha-1-phosphate. N-Acetylmuramate + ATP <=> N-Acetylmuramic acid alpha-1-phosphate + ADP (R11024, EC 2.7.1.221). Catalysed by N-acetylmuramate 1-kinase: Maq22A_c14070.
4) N-Acetylmuramic acid alpha-1-phosphate <=> UDP-N-acetylmuramate. N-Acetylmuramic acid alpha-1-phosphate + UTP <=> UDP-N-acetylmuramate + Diphosphate (R11025, EC 2.7.7.99). Catalysed by N-acetyl-alpha-D-muramate 1-phosphate uridylyltransferase: gcd1 (Maq22A_c14065).

Proline biosynthesis, glutamate => proline (module M00015, partly present)
1) L-Glutamate <=> L-Glutamyl 5-phosphate. ATP + L-Glutamate <=> ADP + L-Glutamyl 5-phosphate (R00239, EC 2.7.2.11). Catalysed by glutamate 5-kinase: proB (Maq22A_c02155).
2) L-Glutamyl 5-phosphate <=> L-Glutamate 5-semialdehyde. Reaction R03313. No gene is listed for this step.
3) L-Glutamate 5-semialdehyde <=> (S)-1-Pyrroline-5-carboxylate. L-Glutamate 5-semialdehyde <=> (S)-1-Pyrroline-5-carboxylate + H2O (R03314). Non-enzymatic.
4) (S)-1-Pyrroline-5-carboxylate <=> L-Proline. L-Proline + NADP+ <=> (S)-1-Pyrroline-5-carboxylate + NADPH + H+ (R01251, EC 1.5.1.2). Catalysed by pyrroline-5-carboxylate reductase: proC (Maq22A_c27490).

Galactose degradation, Leloir pathway, galactose => alpha-D-glucose-1P (module M00632, partly present)
1) D-Galactose <=> alpha-D-Galactose (R10619, EC 5.1.3.3). Catalysed by aldose 1-epimerase: galM (Maq22A_1p33740), galM (Maq22A_c08585).
2) alpha-D-Galactose <=> alpha-D-Galactose 1-phosphate. Reaction R01092. No gene is listed for this step.
3) alpha-D-Galactose 1-phosphate + UDP-glucose <=> UDP-alpha-D-galactose + D-Glucose 1-phosphate. Reaction R00955. No gene is listed for this step.
4) UDP-alpha-D-galactose <=> UDP-glucose. UDP-glucose <=> UDP-alpha-D-galactose (R00291, EC 5.1.3.2). Catalysed by UDP-glucose 4-epimerase: wcaG (Maq22A_c06045), galE (Maq22A_c19555).

Catechol ortho-cleavage, catechol => 3-oxoadipate (module M00568, partly present)
1) Catechol <=> cis,cis-Muconate. Catechol + Oxygen <=> cis,cis-Muconate (R00817, EC 1.13.11.1). Catalysed by catechol 1,2-dioxygenase: pcaH (Maq22A_c05890).
2) cis,cis-Muconate <=> (S)-5-Oxo-2,5-dihydrofuran-2-acetate. Reaction R06989. No gene is listed for this step.
3) (S)-5-Oxo-2,5-dihydrofuran-2-acetate <=> 2-Oxo-2,3-dihydrofuran-5-acetate. Reaction R06990. No gene is listed for this step.
4) 2-Oxo-2,3-dihydrofuran-5-acetate <=> 3-Oxoadipate. 2-Oxo-2,3-dihydrofuran-5-acetate + H2O <=> 3-Oxoadipate (R02991, EC 3.1.1.24). Catalysed by 3-oxoadipate enol-lactonase / 4-carboxymuconolactone decarboxylase: mhpC (Maq22A_c03900).

Glycogen degradation, glycogen => glucose-6P (module M00855, partly present)
1) Starch <=> D-Glucose 1-phosphate. Starch + Orthophosphate <=> Amylose + D-Glucose 1-phosphate (R02111, EC 2.4.1.1). Catalysed by glycogen phosphorylase: glgP (Maq22A_1p37230); 4-alpha-glucanotransferase: treY.
2) D-Glucose 1-phosphate <=> D-Glucose 6-phosphate (R08639, EC 5.4.2.2). Catalysed by phosphoglucomutase: pgm.

Further reactions
(25R)-3alpha,7alpha,12alpha-Trihydroxy-5beta-cholestan-26-oyl-CoA <=> (25S)-3alpha,7alpha,12alpha-Trihydroxy-5beta-cholestan-26-oyl-CoA (R08734, EC 5.1.99.4). Catalysed by alpha-methylacyl-CoA racemase: caiB (Maq22A_1p34035).
(25R)-3alpha,7alpha-Dihydroxy-5beta-cholestanoyl-CoA <=> (25S)-3alpha,7alpha-Dihydroxy-5beta-cholestanoyl-CoA (R08739, EC 5.1.99.4). Catalysed by alpha-methylacyl-CoA racemase: caiB.
Catechol <=> 2-Hydroxymuconate semialdehyde. Catechol + Oxygen <=> 2-Hydroxymuconate semialdehyde (R00816, EC 1.13.11.2). Catalysed by catechol 2,3-dioxygenase: Maq22A_c27670.
2-Hydroxymuconate <=> gamma-Oxalocrotonate (R03966, EC 5.3.2.6). Catalysed by 4-oxalocrotonate tautomerase: Maq22A_c20520.
2-Hydroxy-2,4-pentadienoate <=> 4-Hydroxy-2-oxopentanoate. 2-Hydroxy-2,4-pentadienoate + H2O <=> 4-Hydroxy-2-oxopentanoate (R02601, EC 4.2.1.80). Catalysed by 2-keto-4-pentenoate hydratase: Maq22A_c22475, Maq22A_c22595.
4-Methylcatechol <=> 2-Hydroxy-5-methyl-cis,cis-muconic semialdehyde. 4-Methylcatechol + Oxygen <=> 2-Hydroxy-5-methyl-cis,cis-muconic semialdehyde (R05295, EC 1.13.11.2). Catalysed by catechol 2,3-dioxygenase: Maq22A_c27670.
2-Hydroxy-5-methyl-cis,cis-muconate <=> 2-Oxo-5-methyl-cis-muconate (R05389, EC 5.3.2.6). Catalysed by 4-oxalocrotonate tautomerase: Maq22A_c20520.
3-Oxo-OPC8-CoA <=> OPC6-CoA. OPC6-CoA + Acetyl-CoA <=> CoA + 3-Oxo-OPC8-CoA (R07891, EC 2.3.1.16). Catalysed by acetyl-CoA acyltransferase: paaJ.
3-Oxo-OPC6-CoA <=> OPC4-CoA. OPC4-CoA + Acetyl-CoA <=> CoA + 3-Oxo-OPC6-CoA (R07895, EC 2.3.1.16). Catalysed by acetyl-CoA acyltransferase: paaJ.
3-Oxo-OPC4-CoA <=> (+)-7-Isojasmonic acid CoA. (+)-7-Isojasmonic acid CoA + Acetyl-CoA <=> CoA + 3-Oxo-OPC4-CoA (R07899, EC 2.3.1.16). Catalysed by acetyl-CoA acyltransferase: paaJ.
2-Oxoglutarate <=> L-Glutamate. L-Glutamate + NADP+ + H2O <=> 2-Oxoglutarate + Ammonia + NADPH + H+ (R00248, EC 1.4.1.13). Catalysed by glutamate synthase (NADPH) large chain: gltB (Maq22A_c22730); glutamate synthase (NADPH) small chain: gltD (Maq22A_c22740).
5'-Methylthioadenosine <=> S-Methyl-5-thio-D-ribose 1-phosphate. 5'-Methylthioadenosine + Orthophosphate <=> Adenine + S-Methyl-5-thio-D-ribose 1-phosphate (R01402, EC 2.4.2.28). Catalysed by 5'-methylthioadenosine phosphorylase: pnp (Maq22A_1p33345); purine-nucleoside/S-methyl-5'-thioadenosine phosphorylase / adenosine deaminase: Maq22A_c09880.
S-Methyl-5-thio-D-ribose 1-phosphate <=> S-Methyl-5-thio-D-ribulose 1-phosphate (R04420, EC 5.3.1.23). Catalysed by methylthioribose-1-phosphate isomerase: Maq22A_1p34250.
trans-Anhydromevalonate 5-phosphate <=> Isopentenyl phosphate. trans-Anhydromevalonate 5-phosphate <=> Isopentenyl phosphate + CO2 (R12895, EC 4.1.1.126). Catalysed by flavin prenyltransferase: ubiX.
Phosphoenolpyruvate <=> Pyruvate. ATP + Pyruvate <=> ADP + Phosphoenolpyruvate (R00200, EC 2.7.1.40). Catalysed by pyruvate kinase: pykF (Maq22A_c06930), pykF (Maq22A_c26720).
(5S,6S)-6-Amino-5-hydroxycyclohexa-1,3-diene-1-carboxylate <=> (1R,6S)-6-Amino-5-oxocyclohex-2-ene-1-carboxylate (R09707, EC 5.3.3.17). Catalysed by trans-2,3-dihydro-3-hydroxyanthranilate isomerase: Maq22A_c01410.
5-Methylphenazine-1-carboxylate <=> Pyocyanine. 5-Methylphenazine-1-carboxylate + NADH + Oxygen <=> Pyocyanine + NAD+ + CO2 + H2O (R11346, EC 1.14.13.218). Catalysed by 5-methylphenazine-1-carboxylate 1-monooxygenase: ubiH (Maq22A_c15030).
5-Oxopentanoate <=> Glutarate. 5-Oxopentanoate + NAD+ + H2O <=> Glutarate + NADH + H+ (R02401, EC 1.2.1.20). Catalysed by succinate-semialdehyde dehydrogenase / glutarate-semialdehyde dehydrogenase: putA.
Glutarate <=> Glutaryl-CoA. Glutarate + Succinyl-CoA <=> Glutaryl-CoA + Succinate (R13035, EC 2.8.3.-). Catalysed by glutaryl-CoA transferase: caiB (Maq22A_1p31075), Maq22A_2p40380.
Glutaryl-CoA <=> Crotonoyl-CoA. Glutaryl-CoA + Electron-transferring flavoprotein <=> Crotonoyl-CoA + Reduced electron-transferring flavoprotein + CO2 (R02488, EC 1.3.8.6). Catalysed by glutaryl-CoA dehydrogenase: caiA (Maq22A_c08955).
L-Pipecolate <=> (S)-2,3,4,5-Tetrahydropyridine-2-carboxylate. (S)-2,3,4,5-Tetrahydropyridine-2-carboxylate <=> L-Pipecolate (R08414). Catalysed by L-pipecolate oxidase: dadA (Maq22A_c08605).
L-2-Aminoadipate 6-semialdehyde <=> L-2-Aminoadipate (R13037). Catalysed by L-aminoadipate-semialdehyde dehydrogenase: putA (Maq22A_c10895).
D-Ribulose 1-phosphate <=> Glycerone phosphate. D-Ribulose 1-phosphate <=> Glycerone phosphate + Glycolaldehyde (R12696, EC 4.1.2.17). Catalysed by L-fuculose-phosphate aldolase: araD (Maq22A_c22545).
Demethylmenaquinol <=> Menaquinol. Demethylmenaquinol + S-Adenosyl-L-methionine <=> Menaquinol + S-Adenosyl-L-homocysteine (R09736, EC 2.1.1.163). Catalysed by demethylmenaquinone methyltransferase / 2-methoxy-6-polyprenyl-1,4-benzoquinol methylase: ubiE.
D-Xylulose <=> D-Xylulose 5-phosphate. ATP + D-Xylulose <=> ADP + D-Xylulose 5-phosphate (R01639, EC 2.7.1.17). Catalysed by xylulokinase: xylB (Maq22A_c21625).
trans-Cinnamate <=> cis-3-(3-Carboxyethenyl)-3,5-cyclohexadiene-1,2-diol. trans-Cinnamate + Oxygen + NADH + H+ <=> cis-3-(3-Carboxyethenyl)-3,5-cyclohexadiene-1,2-diol + NAD+ (R06783, EC 1.14.12.19). Catalysed by 3-phenylpropionate/trans-cinnamate dioxygenase ferredoxin reductase component: hcaD (Maq22A_c07385).
trans-3-Hydroxycinnamate <=> trans-2,3-Dihydroxycinnamate. trans-3-Hydroxycinnamate + Oxygen + NADH + H+ <=> trans-2,3-Dihydroxycinnamate + H2O + NAD+ (R06787, EC 1.14.13.127). Catalysed by 3-(3-hydroxy-phenyl)propionate hydroxylase: ubiH (Maq22A_c19785), ubiH (Maq22A_c21910).
Coproporphyrin III <=> Fe-coproporphyrin III. Fe-coproporphyrin III + 2 H+ <=> Coproporphyrin III + Fe2+ (R11329, EC 4.99.1.9). Catalysed by protoporphyrin/coproporphyrin ferrochelatase: hemH.
(Z)-But-2-ene-1,2,3-tricarboxylate <=> (2S,3R)-3-Hydroxybutane-1,2,3-tricarboxylate. (2S,3R)-3-Hydroxybutane-1,2,3-tricarboxylate <=> (Z)-But-2-ene-1,2,3-tricarboxylate + H2O (R04425, EC 4.2.1.99). Catalysed by aconitate hydratase A / 2-methylisocitrate dehydratase: acnA.
L-Galactose <=> L-Galactono-1,4-lactone. L-Galactose + NAD+ <=> L-Galactono-1,4-lactone + NADH + H+ (R07675, EC 1.1.1.122). Catalysed by D-threo-aldose 1-dehydrogenase: tas (Maq22A_c15790).
Oxaloacetate <=> L-Aspartate. L-Aspartate + 2-Oxoglutarate <=> Oxaloacetate + L-Glutamate (R00355, EC 2.6.1.1). Catalysed by aspartate aminotransferase: Maq22A_1p30620, Maq22A_c03480.
CO2 <=> Formylmethanofuran. Formylmethanofuran + 2 Oxidized ferredoxin + H2O <=> Methanofuran + 2 Reduced ferredoxin + CO2 + 2 H+ (R03015, EC 1.2.7.12). Catalysed by formylmethanofuran dehydrogenase subunit A: fhcA (Maq22A_c16445); formylmethanofuran dehydrogenase subunit C: fhcC (Maq22A_c16435).
Formylmethanofuran <=> 5-Formyl-5,6,7,8-tetrahydromethanopterin. Formylmethanofuran + 5,6,7,8-Tetrahydromethanopterin <=> Methanofuran + 5-Formyl-5,6,7,8-tetrahydromethanopterin (R03390, EC 2.3.1.101). Catalysed by formylmethanofuran--tetrahydromethanopterin N-formyltransferase: fhcD (Maq22A_c16440).
5-Formyl-5,6,7,8-tetrahydromethanopterin <=> 5,10-Methenyltetrahydromethanopterin. 5,10-Methenyltetrahydromethanopterin + H2O <=> 5-Formyl-5,6,7,8-tetrahydromethanopterin + H+ (R03464, EC 3.5.4.27). Catalysed by methenyltetrahydromethanopterin cyclohydrolase: mch (Maq22A_c16475).
Glycine <=> 5-Aminolevulinate. Succinyl-CoA + Glycine <=> 5-Aminolevulinate + CoA + CO2 (R00830, EC 2.3.1.37). Catalysed by 5-aminolevulinate synthase: bioF (Maq22A_c01740).
Sirohydrochlorin <=> Siroheme. Siroheme + 2 H+ <=> Fe2+ + Sirohydrochlorin (R02864, EC 4.99.1.4). Catalysed by uroporphyrin-III C-methyltransferase / precorrin-2 dehydrogenase / sirohydrochlorin ferrochelatase: cysG.
N-Acetyl-L-citrulline <=> L-Citrulline. N-Acetyl-L-citrulline + H2O <=> Acetate + L-Citrulline (R09107, EC 3.5.1.16). Catalysed by acetylornithine deacetylase: argE.
Anthraniloyl-CoA <=> 2-Methylquinolin-4-ol. Anthraniloyl-CoA + 2 Malonyl-CoA <=> 2-Methylquinolin-4-ol + 3 CO2 + 3 CoA (R12049, EC 2.3.1.-). Catalysed by acyl carrier protein: Maq22A_c16170, acpP (Maq22A_c21215).
Indoleglycerol phosphate <=> Indole. Indoleglycerol phosphate <=> Indole + D-Glyceraldehyde 3-phosphate (R02340, EC 4.2.1.20). Catalysed by tryptophan synthase alpha chain: trpA; tryptophan synthase beta chain: trpB.
Acetate <=> Acetyl-CoA. ATP + Acetate + CoA <=> AMP + Diphosphate + Acetyl-CoA (R00235, EC 6.2.1.1). Catalysed by acetyl-CoA synthetase: acs (Maq22A_c02090), acs (Maq22A_c06320), acs (Maq22A_c11685).
L-Gulonate <=> L-Gulono-1,4-lactone. L-Gulono-1,4-lactone + H2O <=> L-Gulonate (R02933, EC 3.1.1.17). Catalysed by gluconolactonase: Maq22A_2p40390, Maq22A_2p40765, Maq22A_2p41870, Maq22A_c16555, Maq22A_c26495, Maq22A_c26690.
5,10-Methylenetetrahydrofolate <=> 5-Methyltetrahydrofolate. 5-Methyltetrahydrofolate + NAD+ <=> 5,10-Methylenetetrahydrofolate + NADH + H+ (R07168, EC 1.5.1.54). Catalysed by methylenetetrahydrofolate reductase (NADH): metF (Maq22A_1p31135).
3-[(4R)-4-Hydroxycyclohexa-1,5-dien-1-yl]-2-oxopropanoate <=> 3-[(1E,4R)-4-Hydroxycyclohex-2-en-1-ylidene]-2-oxopropanoate (R11065, EC 5.3.3.19). Catalysed by 3-[(4R)-4-hydroxycyclohexa-1,5-dien-1-yl]-2-oxopropanoate isomerase: Maq22A_c18580.
Thiamin monophosphate <=> Thiamine. Thiamin monophosphate + H2O <=> Thiamine + Orthophosphate (R02135, EC 3.1.3.100). Catalysed by ribosome biogenesis GTPase / thiamine phosphate phosphatase: Maq22A_c00035.
L-Tryptophan <=> Tryptamine. L-Tryptophan <=> Tryptamine + CO2 (R00685, EC 4.1.1.105, 4.1.1.28). Catalysed by aromatic-L-amino-acid/L-tryptophan decarboxylase: gadB.
2-trans,6-trans-Farnesal <=> Farnesoic acid. 2-trans,6-trans-Farnesal + NAD+ + H2O <=> Farnesoic acid + NADH + H+ (R08146, EC 1.2.1.3). Catalysed by aldehyde dehydrogenase (NAD+): putA.
(S)-Malate <=> Glyoxylate. (S)-Malate + CoA <=> Acetyl-CoA + H2O + Glyoxylate (R00472, EC 2.3.3.9). Catalysed by malate synthase: aceB (Maq22A_c10355).
Dethiobiotin <=> Biotin. Dethiobiotin + Sulfur donor + 2 S-Adenosyl-L-methionine + 2 e- + 2 H+ <=> Biotin + 2 L-Methionine + 2 5'-Deoxyadenosine (R01078, EC 2.8.1.6). Catalysed by biotin synthase: bioB (Maq22A_c08870).
L-Threonine <=> 2-Oxobutanoate. L-Threonine <=> 2-Oxobutanoate + Ammonia (R00996, EC 4.3.1.19). Catalysed by threonine dehydratase: ilvA.
7,8-Dihydroneopterin 3'-triphosphate <=> 6-Pyruvoyltetrahydropterin. 7,8-Dihydroneopterin 3'-triphosphate <=> 6-Pyruvoyltetrahydropterin + Triphosphate (R04286, EC 4.2.3.12). Catalysed by 6-pyruvoyltetrahydropterin/6-carboxytetrahydropterin synthase: Maq22A_c27700.
Ammonia <=> L-Glutamine. ATP + L-Glutamate + Ammonia <=> ADP + Orthophosphate + L-Glutamine (R00253, EC 6.3.1.2). Catalysed by glutamine synthetase: glnA (Maq22A_2p40200), glnA (Maq22A_c01825), glnA (Maq22A_c13135).
(2R)-3-Sulfolactate <=> 3-Sulfopyruvate. (2R)-3-Sulfolactate + NAD+ <=> 3-Sulfopyruvate + NADH + H+ (R07136, EC 1.1.1.37). Catalysed by malate dehydrogenase: mdh.
Propanoyl-CoA <=> Propenoyl-CoA. Electron-transferring flavoprotein + Propanoyl-CoA <=> Reduced electron-transferring flavoprotein + Propenoyl-CoA (R04432, EC 1.3.8.1). Catalysed by butyryl-CoA dehydrogenase: caiA.
3-Oxopropanoate <=> Acetyl-CoA. 3-Oxopropanoate + CoA + NAD+ <=> Acetyl-CoA + CO2 + NADH + H+ (R00705, EC 1.2.1.18, 1.2.1.27). Catalysed by malonate-semialdehyde dehydrogenase (acetylating) / methylmalonate-semialdehyde dehydrogenase: putA (Maq22A_1p30550), putA (Maq22A_1p37815), putA (Maq22A_c05875).
3-Oxopropanoate <=> Acetyl-CoA. 3-Oxopropanoate + CoA + NADP+ <=> Acetyl-CoA + CO2 + NADPH + H+ (R00706, EC 1.2.1.18). Catalysed by malonate-semialdehyde dehydrogenase (acetylating) / methylmalonate-semialdehyde dehydrogenase: putA.
O-Phospho-L-homoserine <=> L-Threonine. O-Phospho-L-homoserine + H2O <=> L-Threonine + Orthophosphate (R01466, EC 4.2.3.1). Catalysed by threonine synthase: thrC (Maq22A_c26730).
D-Tagaturonate <=> D-Altronate. D-Altronate + NAD+ <=> D-Tagaturonate + NADH + H+ (R02555, EC 1.1.1.58). Catalysed by tagaturonate reductase: mtlD (Maq22A_c19600).
Uracil <=> (Z)-3-Ureidoacrylate peracid. Uracil + Reduced FMN + Oxygen <=> (Z)-3-Ureidoacrylate peracid + FMN (R09936, EC 1.14.99.46). Catalysed by pyrimidine oxygenase: Maq22A_c18500; flavin reductase: Maq22A_2p40985.
(Z)-3-Ureidoacrylate peracid <=> (Z)-3-Peroxyaminoacrylate. (Z)-3-Ureidoacrylate peracid + H2O <=> (Z)-3-Peroxyaminoacrylate + Carbamate (R09947, EC 3.5.1.110). Catalysed by ureidoacrylate peracid hydrolase: pncA (Maq22A_c03675).
3-Aminopropanal <=> beta-Alanine. 3-Aminopropanal + NAD+ + H2O <=> beta-Alanine + NADH + H+ (R00904, EC 1.2.1.3). Catalysed by aldehyde dehydrogenase (NAD+): putA.
L-Histidine <=> Hercynine. L-Histidine + 3 S-Adenosyl-L-methionine + H+ <=> Hercynine + 3 S-Adenosyl-L-homocysteine (R01169, EC 2.1.1.44). Catalysed by L-histidine Nalpha-methyltransferase: egtD (Maq22A_1p31890).
UDP-N-acetyl-alpha-D-glucosamine <=> UDP-N-acetyl-2-amino-2-deoxy-D-glucuronate. UDP-N-acetyl-alpha-D-glucosamine + 2 NAD+ + H2O <=> UDP-N-acetyl-2-amino-2-deoxy-D-glucuronate + 2 NADH + 2 H+ (R00421, EC 1.1.1.136). Catalysed by UDP-N-acetyl-D-glucosamine dehydrogenase: wecC (Maq22A_c18550).
gamma-Carotene <=> 1'-Hydroxy-gamma-carotene. gamma-Carotene + H2O <=> 1'-Hydroxy-gamma-carotene (R07516, EC 4.2.1.131). Catalysed by carotenoid 1,2-hydratase: Maq22A_1p32520.
1'-Hydroxy-1',2'-dihydro-beta,psi-caroten-4'-one <=> Thiothece-474. 1'-Hydroxy-1',2'-dihydro-beta,psi-caroten-4'-one + S-Adenosyl-L-methionine <=> Thiothece-474 + S-Adenosyl-L-homocysteine (R12753, EC 2.1.1.210). Catalysed by demethylspheroidene O-methyltransferase: Maq22A_1p32535.
1D-myo-Inositol 3-phosphate <=> myo-Inositol. 1D-myo-Inositol 3-phosphate + H2O <=> myo-Inositol + Orthophosphate (R01187, EC 3.1.3.25). Catalysed by myo-inositol-1(or 4)-monophosphatase: suhB (Maq22A_1p31015), suhB (Maq22A_1p31665), suhB (Maq22A_1p31835).
Glycerone <=> Glycerone phosphate. ATP + Glycerone <=> ADP + Glycerone phosphate (R01011, EC 2.7.1.29). Catalysed by glycerone kinase: dak1 (Maq22A_c00710).
gamma-L-Glutamylputrescine <=> gamma-Glutamyl-gamma-aminobutyraldehyde. gamma-L-Glutamylputrescine + H2O + Oxygen <=> gamma-Glutamyl-gamma-aminobutyraldehyde + Ammonia + Hydrogen peroxide (R07415, EC 1.4.3.-). Catalysed by gamma-glutamylputrescine oxidase: dadA (Maq22A_2p41590).
5-Hydroxy-L-tryptophan <=> Serotonin. 5-Hydroxy-L-tryptophan <=> Serotonin + CO2 (R02701, EC 4.1.1.28). Catalysed by aromatic-L-amino-acid/L-tryptophan decarboxylase: gadB.
3,4-Dihydroxy-L-phenylalanine <=> Dopamine. 3,4-Dihydroxy-L-phenylalanine <=> Dopamine + CO2 (R02080, EC 4.1.1.28). Catalysed by aromatic-L-amino-acid/L-tryptophan decarboxylase: gadB.
L-Arginine <=> Guanidinoacetate. L-Arginine + Glycine <=> L-Ornithine + Guanidinoacetate (R00565, EC 2.1.4.1). Catalysed by glycine amidinotransferase: Maq22A_c16010.
1-Acyl-sn-glycerol 3-phosphate <=> Phosphatidate. Phosphatidate + CoA <=> 1-Acyl-sn-glycerol 3-phosphate + Acyl-CoA (R02241, EC 2.3.1.51). Catalysed by 1-acyl-sn-glycerol-3-phosphate acyltransferase: plsC (Maq22A_2p40835), plsC (Maq22A_c09980).
(S)-1-Pyrroline-5-carboxylate <=> L-Proline. L-Proline + NAD+ <=> (S)-1-Pyrroline-5-carboxylate + NADH + H+ (R01248, EC 1.5.1.2). Catalysed by pyrroline-5-carboxylate reductase: proC.
Prephenate <=> Phenylpyruvate. Prephenate <=> Phenylpyruvate + H2O + CO2 (R01373, EC 4.2.1.51, 4.2.1.91). Catalysed by cyclohexadienyl dehydratase: hisJ (Maq22A_c16670), hisJ (Maq22A_c26755); prephenate dehydratase: pheA (Maq22A_c19000).
Phenylpyruvate <=> L-Phenylalanine. L-Phenylalanine + 2-Oxoglutarate <=> Phenylpyruvate + L-Glutamate (R00694, EC 2.6.1.1, 2.6.1.9). Catalysed by aspartate aminotransferase: Maq22A_1p30620, Maq22A_c03480; histidinol-phosphate aminotransferase: hisC.
Prephenate <=> 3-(4-Hydroxyphenyl)pyruvate. Prephenate + NAD+ <=> 3-(4-Hydroxyphenyl)pyruvate + CO2 + NADH + H+ (R01728, EC 1.3.1.12). Catalysed by cyclohexadieny/prephenate dehydrogenase: tyrA (Maq22A_1p32200); prephenate dehydrogenase: tyrA (Maq22A_c09385).
L-Arogenate <=> L-Tyrosine. L-Arogenate + NAD+ <=> L-Tyrosine + CO2 + NADH + H+ (R00732, EC 1.3.1.43). Catalysed by cyclohexadieny/prephenate dehydrogenase: tyrA.
L-Arogenate <=> L-Phenylalanine. L-Arogenate <=> L-Phenylalanine + H2O + CO2 (R00691, EC 4.2.1.51, 4.2.1.91). Catalysed by cyclohexadienyl dehydratase: hisJ; prephenate dehydratase: pheA.
Methanol <=> Formaldehyde. Methanol + 2 Ferricytochrome cL <=> Formaldehyde + 2 Ferrocytochrome cL + 2 H+ (R01146, EC 1.1.2.10, 1.1.2.7). Catalysed by methanol dehydrogenase (cytochrome c) subunit 1: mxaF (Maq22A_1p33165); methanol dehydrogenase (cytochrome c) subunit 2: mxaI (Maq22A_1p33180); lanthanide-dependent methanol dehydrogenase: xoxF1 (Maq22A_c05215), xoxF2 (Maq22A_c27990).
Hexadecanoic acid <=> Palmitoyl-CoA. ATP + Hexadecanoic acid + CoA <=> AMP + Palmitoyl-CoA + Diphosphate (R01280, EC 6.2.1.3). Catalysed by long-chain-fatty-acid---CoA ligase: faa1 (Maq22A_c01525), caiC (Maq22A_c24630), caiC (Maq22A_c27205).
